Others in Clostridium clostridioforme 90A8
Subsystem of AGORA2 Clostridium clostridioforme 90A8, a genome-scale metabolic model of Clostridium clostridioforme 90A8, version 2.01. It holds 4 reactions and 4 genes.

- Choline => Acetaldehyde + trimethylamine in the cytosol. Choline-TMA lyase (EC 4.3.99.4), no gene assigned.
- H2O + Trimetaphosphate <=> H+ + triphosphate(5-) in the cytosol. Trimetaphosphate hydrolase, encoded by WP_002594148.1.
- ATP + Dephospho-CoA + H+ <=> Adenine + 2-(5-triphosphoribosyl)-3-dephospho-CoA in the cytosol. triphosphoribosyl-dephospho-CoA synthase, encoded by WP_002583308.1 or HMPREF1090_RS25075.
- H2O + Peptide-L-methionine + Oxidized thioredoxin <=> Peptide-L-methionine (R)-S-oxide + Reduced thioredoxin in the cytosol. Peptide-methionine thioredoxin-disulfide S-oxidoreductase, encoded by HMPREF1090_RS18910.